reduced_model_S7 (LewisLabUCSD/iCHO3K): FATTY ACID METABOLISM (part 3 of 7)
Organism: an organism or community that the file does not name
1270 reactions and 128 genes.

- CoA + 3-oxoisopentadecanoyl-CoA(4-) => acetyl-coa + tridecanoyl coenzyme a in the mitochondrion. acetyl-CoA C-acyltransferase (n-C15:0), encoded by Hadha or Hadhb or Acaa2.
- FAD + tridecanoyl coenzyme a => FADH2 + (2e)-tridecenoyl-coa in the mitochondrion. acyl-CoA dehydrogenase (n-C13:0), encoded by Acadm or Acadl or Acadvl or Acad9.
- h2o + (2e)-tridecenoyl-coa => 3-hydroxytridecanoyl-coa in the mitochondrion. 3-hydroxyacyl-CoA dehydratase (n-C13:0), encoded by Hadha or Echs1.
- NAD+ + 3-hydroxytridecanoyl-coa => H+ + NADH + 3-oxotridecanoyl-coa in the mitochondrion. 3-hydroxyacyl-CoA dehydrogenase (n-C13:0), encoded by Hsd17b10 or Hadha or Hadh.
- CoA + 3-oxotridecanoyl-coa => acetyl-coa + undecanoyl coenzyme a in the mitochondrion. acetyl-CoA C-acyltransferase (n-C13:0), encoded by Hadha or Hadhb or Acaa2.
- FAD + undecanoyl coenzyme a => FADH2 + (2e)-undecenoyl-coa in the mitochondrion. acyl-CoA dehydrogenase (n-C11:0), encoded by Acadm or Acadl or Acadvl or Acad9.
- h2o + (2e)-undecenoyl-coa => 3-hydroxyundecanoyl-coa in the mitochondrion. 3-hydroxyacyl-CoA dehydratase (n-C11:0), encoded by Hadha or Echs1.
- NAD+ + 3-hydroxyundecanoyl-coa => H+ + NADH + 3-oxoundecanoyl-coa in the mitochondrion. 3-hydroxyacyl-CoA dehydrogenase (n-C11:0), encoded by Hsd17b10 or Hadha or Hadh.
- CoA + 3-oxoundecanoyl-coa => acetyl-coa + nonanoyl coenzyme a in the mitochondrion. acetyl-CoA C-acyltransferase (n-C11:0), encoded by Acaa2 or Hadhb.
- FAD + nonanoyl coenzyme a => FADH2 + (2e)-nonenoyl-coa in the mitochondrion. acyl-CoA dehydrogenase (n-C9:0), encoded by Acadm or Acadl or Acadvl or Acad9.
- h2o + (2e)-nonenoyl-coa => (3R)-hydroxynonanoyl-CoA in the mitochondrion. 3-hydroxyacyl-CoA dehydratase (n-C9:0), encoded by Hadha.
- NAD+ + (3R)-hydroxynonanoyl-CoA => H+ + NADH + 3-oxononanoyl-coa in the mitochondrion. 3-hydroxyacyl-CoA dehydrogenase (n-C9:0), encoded by Hadha or Hadh.
- CoA + 3-oxononanoyl-coa => acetyl-coa + heptanoyl coenzyme a in the mitochondrion. acetyl-CoA C-acyltransferase (n-C9:0), encoded by Acaa2 or Hadhb.
- FAD + heptanoyl coenzyme a => FADH2 + (2e)-heptenoyl-coa in the mitochondrion. acyl-CoA dehydrogenase (n-C7:0), encoded by Acadm or Acadl or Acadvl or Acad9.
- h2o + (2e)-heptenoyl-coa => 3-hydroxyheptanoyl-coa in the mitochondrion. 3-hydroxyacyl-CoA dehydratase (n-C7:0), encoded by Hadha.
- NAD+ + 3-hydroxyheptanoyl-coa => H+ + NADH + 3-oxoheptanoyl-coa in the mitochondrion. 3-hydroxyacyl-CoA dehydrogenase (n-C7:0), encoded by Hadha or Hadh.
- CoA + 3-oxoheptanoyl-coa => acetyl-coa + pentanoyl coenzyme a in the mitochondrion. acetyl-CoA C-acyltransferase (n-C7:0), encoded by Acaa2 or Hadhb.
- FAD + pentanoyl coenzyme a => FADH2 + (2e)-pentenoyl-coa in the mitochondrion. acyl-CoA dehydrogenase (n-C5:0), encoded by Acadm or Acadl or Acadvl or Acad9.
- h2o + (2e)-pentenoyl-coa => (S)-3-hydroxypentanoyl-CoA in the mitochondrion. 3-hydroxyacyl-CoA dehydratase (n-C5:0), encoded by Hadha.
- NAD+ + (S)-3-hydroxypentanoyl-CoA => H+ + NADH + 3-oxopentanoyl-coa in the mitochondrion. 3-hydroxyacyl-CoA dehydrogenase (n-C5:0), encoded by Hadha or Hadh.
- CoA + 3-oxopentanoyl-coa => acetyl-coa + propanoyl-coa in the mitochondrion. acetyl-CoA C-acyltransferase (n-C5:0), encoded by Acaa2 or Hadhb.
- h2o + (2e)-heptadecenoyl-coa => 3-hydroxyheptadecanoyl-coa in the mitochondrion. Enoyl Coenzyme A Hydratase, encoded by Hadha or Echs1.
- h2o + CoA + NAD+ + FAD + heptadecanoyl coa => acetyl-coa + H+ + NADH + FADH2 + pentadecanoyl coenzyme a in the mitochondrion. Beta oxidation of long chain fatty acid (odd chain), encoded by (Acadl or Acadvl or Acad9) and Hadha and Hadhb.
- FAD + heptadecanoyl coa => FADH2 + trans-2-heptadecenoyl-CoA(4-) in the mitochondrion. Dehydrogenation of Heptadecanoyl Coa, encoded by Acadl.
- h2o + trans-2-heptadecenoyl-CoA(4-) => CoA + H+ + trans-delta-2-heptadecanoic acid in the mitochondrion. Hydrolysis of Heptadecenoyl Coa, encoded by LOC100753522 or Acot7 or LOC100761464 or Acot13.
- l-carnitine + Lignoceroyl coenzyme A <=> CoA + Tetracosanoyl-carnitine in the cytosol. carnitine O-palmitoyltransferase, encoded by Cpt1c or Cpt1b or Cpt1a.
- Tetracosanoyl-carnitine [cytosol] => Tetracosanoyl-carnitine [mitochondrion]. transport into the mitochondria (carnitine), encoded by Slc25a20.
- CoA + Tetracosanoyl-carnitine => l-carnitine + Lignoceroyl coenzyme A in the mitochondrion. transport into the mitochondria (carnitine), encoded by Cpt2.
- h2o + Lignoceroyl coenzyme A <=> CoA + H+ + lignocerate; tetracosanoic acid in the mitochondrion. RE0579, encoded by LOC100772859 or Acot7.
- l-carnitine + 6Z,9Z-octadecadienoyl-CoA <=> CoA + linoelaidyl carnitine in the cytosol. carnitine O-palmitoyltransferase, encoded by Cpt1b or Cpt1a or Cpt1c.
- linoelaidyl carnitine [cytosol] => linoelaidyl carnitine [mitochondrion]. transport into the mitochondria (carnitine), encoded by Slc25a20.
- CoA + linoelaidyl carnitine => l-carnitine + 6Z,9Z-octadecadienoyl-CoA in the mitochondrion. carnitine transferase, encoded by Cpt2.
- FAD + 6Z,9Z-octadecadienoyl-CoA => FADH2 + trans,trans,trans-2,9,12-octadecatrienoyl-coa in the mitochondrion. acyl-CoA dehydrogenase (n-6,C18:2), encoded by Acadm or Acadl or Acadvl or Acad9.
- h2o + trans,trans,trans-2,9,12-octadecatrienoyl-coa => (3S)-3-Hydroxylinoleoyl-CoA in the mitochondrion. 3-hydroxyacyl-CoA dehydratase (n-6,C18:2), encoded by Hadha.
- NAD+ + (3S)-3-Hydroxylinoleoyl-CoA => H+ + NADH + 3-oxo-(9E,12E)-octadecadienoyl-CoA in the mitochondrion. 3-hydroxyacyl-CoA dehydrogenase (n-6,C18:2), encoded by Hsd17b10 or Hadha or Hadh.
- CoA + 3-oxo-(9E,12E)-octadecadienoyl-CoA => acetyl-coa + trans7,10-hexadecadienoyl coenzyme a in the mitochondrion. acetyl-CoA C-acyltransferase (n-6,C18:2), encoded by Acaa2 or Hadhb.
- FAD + trans7,10-hexadecadienoyl coenzyme a => FADH2 + trans,trans,trans-2,7,10-hexadecatrienoyl-coa in the mitochondrion. acyl-CoA dehydrogenase (n-6,C16:2), encoded by Acadm or Acadl or Acadvl or Acad9.
- h2o + trans,trans,trans-2,7,10-hexadecatrienoyl-coa => (S)-3-Hydroxy-7Z,10Z-Hexadecadienoyl-CoA in the mitochondrion. 3-hydroxyacyl-CoA dehydratase (n-6,C16:2), encoded by Hadha.
- NAD+ + (S)-3-Hydroxy-7Z,10Z-Hexadecadienoyl-CoA => H+ + NADH + 3-Oxo-7Z,10Z-Hexadecadienoyl-CoA in the mitochondrion. 3-hydroxyacyl-CoA dehydrogenase (n-6,C16:2), encoded by Hsd17b10 or Hadha or Hadh.
- CoA + 3-Oxo-7Z,10Z-Hexadecadienoyl-CoA => acetyl-coa + trans5,8tetradecadienoyl coenzyme a in the mitochondrion. acetyl-CoA C-acyltransferase (n-6,C16:2), encoded by Acaa2 or Hadhb.
- FAD + trans5,8tetradecadienoyl coenzyme a => FADH2 + trans,trans,trans-2,5,8-tetradecatrienoyl-coa in the mitochondrion. acyl-CoA dehydrogenase (n-6,C14:2), encoded by Acadm or Acadl or Acadvl or Acad9.
- h2o + trans,trans,trans-2,5,8-tetradecatrienoyl-coa => (S)-3-hydroxy-(5E,8E)-tetradecadienoyl-CoA in the mitochondrion. 3-hydroxyacyl-CoA dehydratase (n-6,C14:2), encoded by Hadha.
- NAD+ + (S)-3-hydroxy-(5E,8E)-tetradecadienoyl-CoA => H+ + NADH + (S)-3-hydroxy-(5E,8E)-tetradecadienoyl-CoA in the mitochondrion. 3-hydroxyacyl-CoA dehydrogenase (n-6,C14:2), encoded by Hsd17b10 or Hadha or Hadh.
- CoA + (S)-3-hydroxy-(5E,8E)-tetradecadienoyl-CoA => acetyl-coa + trans 3,6 dodecadienoyl coenzyme a in the mitochondrion. acetyl-CoA C-acyltransferase (n-6,C14:2), encoded by Acaa2 or Hadhb.
- trans 3,6 dodecadienoyl coenzyme a <=> trans 2,6 dodecadienoyl coenzyme a in the mitochondrion. Dodecenoyl-CoA isomerase (n-6,C12:2), encoded by Eci1.
- h2o + trans 2,6 dodecadienoyl coenzyme a => (3s)-3-hydroxydodec-cis-6-enoyl-coa in the mitochondrion. 3-hydroxyacyl-CoA dehydratase (n-6,C12:1), encoded by Hadha.
- h2o + trans7,10-hexadecadienoyl coenzyme a => CoA + H+ + 7z,10z-hexadecadienoic acid in the mitochondrion. Hydrolysis of Trans7, 10-Hexadecadienoylcoa to 7Z, 10Z-Hexadecadienoic Acid, encoded by Acot13.
- NAD+ + (3S)-3-Hydroxylinoleoyl-CoA => H+ + NADH + 3-oxolinoleoyl-coa; 3-oxo-(9z,12z)-9,12-octadecadienoyl coa in the mitochondrion. 3-hydroxyacyl-CoA dehydrogenase (n-6,C18:2), encoded by Hadha.
- CoA + 3-oxolinoleoyl-coa; 3-oxo-(9z,12z)-9,12-octadecadienoyl coa => acetyl-coa + cis,cis-palmito-7,10-dienoyl coenzyme a in the mitochondrion. acetyl-CoA C-acyltransferase (n-6,C18:2), encoded by Acaa2 or Hadhb.
- h2o + CoA + NAD+ + FAD + cis,cis-palmito-7,10-dienoyl coenzyme a => acetyl-coa + H+ + NADH + FADH2 + cis,cis-myristo-5,8-dienoyl coenzyme a in the mitochondrion. Beta oxidation of fatty acid, encoded by (Acadvl or Acadl) and Hadha and Hadhb.
- FAD + cis,cis-palmito-7,10-dienoyl coenzyme a => FADH2 + trans,cis,cis-2,7,10-hexadecatrienoyl-coa in the mitochondrion. acyl-CoA dehydrogenase (n-6,C16:2), encoded by Acadl or Acadvl or Acad9.
- h2o + trans,cis,cis-2,7,10-hexadecatrienoyl-coa <=> (3S)-3-Hydroxy-cis,cis-palmito-7,10-dienoyl-CoA in the mitochondrion. 3-hydroxyacyl-CoA dehydratase (n-6,C16:2), encoded by Hadha.
- NAD+ + (3S)-3-Hydroxy-cis,cis-palmito-7,10-dienoyl-CoA => H+ + NADH + 3-oxo-(7Z,10Z)-hexadecadienoyl-CoA in the mitochondrion. 3-hydroxyacyl-CoA dehydrogenase (n-6,C16:2), encoded by Hadha.
- CoA + 3-oxo-(7Z,10Z)-hexadecadienoyl-CoA => acetyl-coa + cis,cis-myristo-5,8-dienoyl coenzyme a in the mitochondrion. acetyl-CoA C-acyltransferase (n-6,C16:2), encoded by Acaa2 or Hadhb.
- h2o + trans,cis,cis-2,9,12-octadecatrienoyl coenzyme a <=> (3S)-3-Hydroxylinoleoyl-CoA in the mitochondrion. 3-hydroxyacyl-CoA dehydratase (n-6,C18:2), encoded by Hadha.
- 8 h2o + 8 CoA + 8 NAD+ + 6 FAD + 6Z,9Z-octadecadienoyl-CoA => 9 acetyl-coa + 8 H+ + 8 NADH + 6 FADH2 in the mitochondrion. Enoyl Coenzyme A Hydratase, encoded by Hsd17b10 or Acadvl or Acadl or Acadm or Echs1 or Hadhb or Acaa2 or Acad9.
- l-carnitine + linoleic coenzyme a <=> CoA + linoleyl carnitine in the cytosol. Palmitoyl-CoA:L-carnitine O-palmitoyltransferase Fatty acid metabolism EC:2.3.1.21, encoded by Cpt1c or Cpt1b or Cpt1a.
- linoleyl carnitine [cytosol] => linoleyl carnitine [mitochondrion]. transport into the mitochondria (carnitine), encoded by Slc25a20.
- CoA + linoleyl carnitine => l-carnitine + linoleic coenzyme a in the mitochondrion. carnitine transferase, encoded by Cpt2.
- h2o + linoleic coenzyme a => CoA + H+ + Linoleic Acid in the mitochondrion. mitochondrial acyl-CoA thioesterase (C18:13), encoded by Acot7 or Acot11 or Acot13 or Them4 or Them5.
- CoA + atp c10h12n5o13p3 + Linoleic Acid <=> amp c10h12n5o7p + diphosphate + linoleic coenzyme a in the mitochondrion. Long-Chain-Fatty-Acid- Coenzyme A Ligase, encoded by Acsl4 or Acsl3 or Acsl1 or Acsl5 or Acsl6.
- h2o + CoA + NAD+ + FAD + linoleic coenzyme a => acetyl-coa + H+ + NADH + FADH2 + cis,cis-palmito-7,10-dienoyl coenzyme a in the mitochondrion. Beta oxidation of fatty acid, encoded by (Acadl or Acadvl) and Hadha and Hadhb.
- h2o + CoA + NAD+ + FAD + linoleic coenzyme a => acetyl-coa + H+ + NADH + FADH2 + 7,10-hexadecadienoyl coenzyme a in the mitochondrion. Fatty Acid Beta Oxidation (C18:2->C16:2), Mitochondrial, encoded by (Acadl or Acadvl) and Hadha and Hadhb.
- h2o + CoA + NAD+ + FAD + 7,10-hexadecadienoyl coenzyme a => acetyl-coa + H+ + NADH + FADH2 + cis,cis-myristo-5,8-dienoyl coenzyme a in the mitochondrion. Fatty Acid Beta Oxidation (C16:2->C14:2), Mitochondrial, encoded by Acadvl and Hadha and Hadhb.
- FAD + linoleic coenzyme a => FADH2 + trans,cis,cis-2,9,12-octadecatrienoyl coenzyme a in the mitochondrion. acyl-CoA dehydrogenase (n-6,C18:2), encoded by Acadl or Acadvl or Acad9.
- l-carnitine + (9Z,12Z,15Z-Octadecatrienoyl) coenzyme A <=> CoA + alpha-linolenyl carnitine in the cytosol. carnitine O-palmitoyltransferase, encoded by Cpt1c or Cpt1b or Cpt1a.
- alpha-linolenyl carnitine [cytosol] => alpha-linolenyl carnitine [mitochondrion]. transport into the mitochondria (carnitine), encoded by Slc25a20.
- CoA + alpha-linolenyl carnitine => l-carnitine + (9Z,12Z,15Z-Octadecatrienoyl) coenzyme A in the mitochondrion. carnitine transferase, encoded by Cpt2.
- h2o + (9Z,12Z,15Z-Octadecatrienoyl) coenzyme A <=> (S)-3-hyroxy-(9Z,12Z,15Z)-octadecatrienoyl-CoA in the mitochondrion. 3-hydroxyacyl-CoA dehydratase (n-3,C18:3), encoded by Hadha.
- NAD+ + (S)-3-hyroxy-(9Z,12Z,15Z)-octadecatrienoyl-CoA => H+ + NADH + 3-oxo-(9Z,12Z,15Z)-octadecatrienoyl-CoA in the mitochondrion. 3-hydroxyacyl-CoA dehydrogenase (n-3,C18:3), encoded by Hadha.
- CoA + 3-oxo-(9Z,12Z,15Z)-octadecatrienoyl-CoA => acetyl-coa + (7Z,10Z,13Z)-hexadecatrienoyl-CoA in the mitochondrion. acetyl-CoA C-acyltransferase (n-3,C18:3), encoded by Acaa2 or Hadhb.
- FAD + (7Z,10Z,13Z)-hexadecatrienoyl-CoA => FADH2 + 2,7,10,13-hexadecatetraenoyl coenzyme a in the mitochondrion. acyl-CoA dehydrogenase (n-3,C16:3), encoded by Acadl or Acadvl or Acad9.
- h2o + 2,7,10,13-hexadecatetraenoyl coenzyme a <=> (S)-3-hydroxy-(7Z,10Z,13Z)-hexadecatrienoyl-CoA in the mitochondrion. 3-hydroxyacyl-CoA dehydratase (n-3,C16:3), encoded by Hadha.
- NAD+ + (S)-3-hydroxy-(7Z,10Z,13Z)-hexadecatrienoyl-CoA => H+ + NADH + 3-oxo-(7Z,10Z,13Z)-hexadecatrienoyl-CoA in the mitochondrion. 3-hydroxyacyl-CoA dehydrogenase (n-3,C16:3), encoded by Hadha.
- CoA + 3-oxo-(7Z,10Z,13Z)-hexadecatrienoyl-CoA => acetyl-coa + cis,cis,cis-5,8,11-tetradecatrienoyl-coa in the mitochondrion. acetyl-CoA C-acyltransferase (n-3,C16:3), encoded by Acaa2 or Hadhb.
- FAD + cis,cis,cis-5,8,11-tetradecatrienoyl-coa => FADH2 + (2Z,5Z,8Z,11Z)-tetradecatetraenoyl-CoA in the mitochondrion. acyl-CoA dehydrogenase (n-3,C14:3), encoded by Acadm or Acadl.
- h2o + (2Z,5Z,8Z,11Z)-tetradecatetraenoyl-CoA <=> (S)-3-hydroxy-(5Z,8Z,11Z)-tetradecatrienoyl-CoA in the mitochondrion. 3-hydroxyacyl-CoA dehydratase (n-3,C14:3), encoded by Hadha.
- NAD+ + (S)-3-hydroxy-(5Z,8Z,11Z)-tetradecatrienoyl-CoA => H+ + NADH + 3-oxo-(5Z,8Z,11Z)-tetradecatrienoyl-CoA in the mitochondrion. 3-hydroxyacyl-CoA dehydrogenase (n-3,C14:3), encoded by Hadha.
- CoA + 3-oxo-(5Z,8Z,11Z)-tetradecatrienoyl-CoA => acetyl-coa + cis,cis,cis-3,6,9-dodecatrienoyl-coa in the mitochondrion. acetyl-CoA C-acyltransferase (n-3,C14:3), encoded by Acaa2 or Hadhb.
- (2e,6z,9z)-dodecatrienoyl-coa <=> cis,cis,cis-3,6,9-dodecatrienoyl-coa in the mitochondrion. Dodecenoyl-CoA isomerase (n-3,C12:3), encoded by Eci2 or Eci1.
- h2o + (7Z,10Z,13Z)-hexadecatrienoyl-CoA => CoA + H+ + (z,z,z)-7,10,13-hexadecatrienoic acid in the mitochondrion. Hydrolysis of 7, 10, 13-Hexadecatrienoylcoa to 7, 10, 13-Hexadecatrienoic Acid, encoded by Acot7 or LOC100761464 or Acot13.
- 8 h2o + 8 CoA + 8 NAD+ + 5 FAD + (9Z,12Z,15Z-Octadecatrienoyl) coenzyme A => 9 acetyl-coa + 8 H+ + 8 NADH + 5 FADH2 in the mitochondrion. Enoyl Coenzyme A Hydratase, encoded by Hsd17b10 or Acadvl or Acadl or Acadm or Echs1 or Hadhb or Acaa2 or Acad9.
- l-carnitine + gamma-linolenoyl-coa <=> CoA + gamma-linolenyl carnitine in the cytosol. carnitine O-palmitoyltransferase, encoded by Cpt1c or Cpt1b or Cpt1a.
- gamma-linolenyl carnitine [cytosol] => gamma-linolenyl carnitine [mitochondrion]. transport into the mitochondria (carnitine), encoded by Slc25a20.
- l-carnitine + nervonyl coenzyme a <=> CoA + nervonyl carnitine; cis-15-tetracosenoyl carnitin 24:1 cis, in the cytosol. carnitine O-palmitoyltransferase, encoded by Cpt1c or Cpt1b or Cpt1a.
- nervonyl carnitine; cis-15-tetracosenoyl carnitin 24:1 cis, [cytosol] => nervonyl carnitine; cis-15-tetracosenoyl carnitin 24:1 cis, [mitochondrion]. transport into the mitochondria (carnitine), encoded by Slc25a20.
- CoA + nervonyl carnitine; cis-15-tetracosenoyl carnitin 24:1 cis, => l-carnitine + nervonyl coa; (z)-tetracos-15-enoyl coa in the mitochondrion. carnitine transferase, encoded by Cpt2.
- l-carnitine + cis-vaccenoyl CoA <=> CoA + 11-octadecenoyl carnitine in the cytosol. transport of 11-octadecenoyl carnitine into the mitochondrial matrix, encoded by Cpt1a or Cpt1b or Cpt1c.
- 11-octadecenoyl carnitine [cytosol] <=> 11-octadecenoyl carnitine [mitochondrion]. transport of 11-octadecenoyl carnitine into the mitochondrial matrix, encoded by Slc25a20.
- l-carnitine + pentadecanoyl coenzyme a <=> CoA + pendtadenoyl carnitine in the cytosol. carnitine fatty-acyl transferase, encoded by Cpt1a or Cpt1b or Cpt1c.
- pendtadenoyl carnitine [cytosol] => pendtadenoyl carnitine [mitochondrion]. pentadecanoate transport into the mitochondria, encoded by Slc25a20.
- CoA + pendtadenoyl carnitine => l-carnitine + pentadecanoyl coenzyme a in the mitochondrion. pentadecanoate transport into the mitochondria, encoded by Cpt2.
- H+ + l-carnitine + malonyl coa c24h33n7o19p3s <=> CoA + Malonylcarnitine in the cytosol. Malonylcoa->Malonylcarnitine, encoded by Cpt1b or Cpt1a or Cpt1c or Cpt2.
- l-carnitine + rtotal2coa c <=> CoA + rtotal2crn in the cytosol. carnitine fatty-acyl transferase, encoded by Cpt1c or Cpt1b or Cpt1a.
- rtotal2crn [cytosol] => rtotal2crn [mitochondrion]. R group transport into the mitochondria, encoded by Slc25a20.
- CoA + rtotal2crn => l-carnitine + rtotal2coa in the mitochondrion. R group transport into the mitochondria, encoded by Cpt2.
- l-carnitine + rtotal3coa c <=> CoA + rtotal3crn c in the cytosol. carnitine fatty-acyl transferase, encoded by Cpt1c or Cpt1b or Cpt1a.
- rtotal3crn c [cytosol] => rtotal3crn c [mitochondrion]. R group transport into the mitochondria, encoded by Slc25a20.
- CoA + rtotal3crn c => l-carnitine + rtotal3coa c in the mitochondrion. R group transport into the mitochondria, encoded by Cpt2.
- rtotalcoa c + l-carnitine <=> CoA + rtotalcrn in the cytosol. carnitine fatty-acyl transferase, encoded by Cpt1c or Cpt1b or Cpt1a.
- rtotalcrn [cytosol] => rtotalcrn [mitochondrion]. R group transport into the mitochondria, encoded by Slc25a20.
- CoA + rtotalcrn => l-carnitine + rtotalcoa in the mitochondrion. R group transport into the mitochondria, encoded by Cpt2.
- l-carnitine + stearidonyl coenzyme a <=> CoA + stearidonyl carnitine in the cytosol. carnitine O-palmitoyltransferase, encoded by Cpt1c or Cpt1b or Cpt1a.
- stearidonyl carnitine [cytosol] => stearidonyl carnitine [mitochondrion]. transport into the mitochondria (carnitine), encoded by Slc25a20.
- l-carnitine + tetracosapentaenoyl coenzyme a, n-3 <=> CoA + tetracosapentaenoyl carnitine 3 in the cytosol. carnitine O-palmitoyltransferase, encoded by Cpt1c or Cpt1b or Cpt1a.
- tetracosapentaenoyl carnitine 3 [cytosol] => tetracosapentaenoyl carnitine 3 [mitochondrion]. transport into the mitochondria (carnitine), encoded by Slc25a20.
- CoA + tetracosapentaenoyl carnitine 3 => l-carnitine + tetracosapentaenoyl coenzyme a, n-3 in the mitochondrion. carnitine transferase, encoded by Cpt2.
- l-carnitine + tetracosapentaenoyl coenzyme a, n-6 <=> CoA + tetracosapentaenoyl carnitine 6 in the cytosol. carnitine O-palmitoyltransferase, encoded by Cpt1c or Cpt1b or Cpt1a.
- tetracosapentaenoyl carnitine 6 [cytosol] => tetracosapentaenoyl carnitine 6 [mitochondrion]. transport into the mitochondria (carnitine), encoded by Slc25a20.
- CoA + tetracosapentaenoyl carnitine 6 => l-carnitine + tetracosapentaenoyl coenzyme a, n-6 in the mitochondrion. carnitine transferase, encoded by Cpt2.
- FAD + tetracosapentaenoyl coenzyme a, n-6 => FADH2 + (6Z,9Z,12Z,15Z)-tetracosahexaenoyl-CoA in the mitochondrion. acyl-CoA dehydrogenase (n-6,C24:5), encoded by Acadvl.
- h2o + (6Z,9Z,12Z,15Z)-tetracosahexaenoyl-CoA <=> (S)-3-hydroxy-(6Z,9Z,12Z,15Z,18Z)-tetracosapentaenoyl-CoA in the mitochondrion. 3-hydroxyacyl-CoA dehydratase (n-6,C24:5), encoded by Hadha.
- NAD+ + (S)-3-hydroxy-(6Z,9Z,12Z,15Z,18Z)-tetracosapentaenoyl-CoA => H+ + NADH + (6Z,9Z,12Z,15Z,18Z)-3-oxotetracosapentaenoyl-CoA(4-) in the mitochondrion. 3-hydroxyacyl-CoA dehydrogenase (n-6,C24:5), encoded by Hadha.
- CoA + (6Z,9Z,12Z,15Z,18Z)-3-oxotetracosapentaenoyl-CoA(4-) => acetyl-coa + docosa-4,7,10,13,16-pentaenoyl coenzyme a in the mitochondrion. acetyl-CoA C-acyltransferase (n-6,C24:5), encoded by Acaa2 or Hadhb.
- FAD + docosa-4,7,10,13,16-pentaenoyl coenzyme a => FADH2 + (2Z,4Z,7Z,10Z,13Z,16Z)-docosahexaenoyl-CoA in the mitochondrion. acyl-CoA dehydrogenase (n-3,C22:5), encoded by Acadvl.
- H+ + NADPH + (2Z,4Z,7Z,10Z,13Z,16Z)-docosahexaenoyl-CoA <=> NADP+ + (3Z,7Z,10Z,13Z,16Z)-docosapentaenoyl-CoA in the mitochondrion. 2,4 Dienoyl-CoA reductase (n-3,C22:5), encoded by Decr1.
- 2e,7z,10z,13z,16z-docosapentaenoyl-coa <=> (3Z,7Z,10Z,13Z,16Z)-docosapentaenoyl-CoA in the mitochondrion. Dodecenoyl-CoA isomerase (n-3,C22:5), encoded by Eci2 or Eci1.
- h2o + CoA + NAD+ + NADPH + FAD + docosa-4,7,10,13,16-pentaenoyl coenzyme a => acetyl-coa + NADH + NADP+ + FADH2 + c20:4-coa in the mitochondrion. Beta oxidation of long chain fatty acid, encoded by Acadvl and Hadha and Hadhb and Decr1 and (Eci1 or LOC100773350 or Eci2).
- 2 h2o + 2 CoA + 2 NAD+ + docosa-4,7,10,13,16-pentaenoyl coenzyme a => 2 acetyl-coa + 2 H+ + 2 NADH + gamma-linolenoyl-coa in the mitochondrion. Beta Oxidation of Fatty Acid, encoded by Acadm or Acads.
- h2o + CoA + NAD+ + o2 + docosa-4,7,10,13,16-pentaenoyl coenzyme a => acetyl-coa + H+ + NADH + hydrogen peroxide + timnodonyl coenzyme a in the mitochondrion. Beta Oxidation of Long Chain Fatty Acid, encoded by Acads or Acadm.
- FAD + docosa-4,7,10,13,16-pentaenoyl coenzyme a => FADH2 + 2,4,7,10,13,16-docosahexenoyl coenzyme a in the mitochondrion. Fatty Acid Beta Oxidation (C22:5->C22:6), Mitochondrial, encoded by Acadvl.
- H+ + NADPH + 2,4,7,10,13,16-docosahexenoyl coenzyme a => NADP+ + 3,7,10,13,16-docosapentenoyl coenzyme a in the mitochondrion. Fatty Acid Beta Oxidation (C22:6->C22:5), Mitochondrial, encoded by Decr1.
- 3,7,10,13,16-docosapentenoyl coenzyme a => 2,7,10,13,16-docosapentenoyl coenzyme a in the mitochondrion. Isomerization (C22:5), Mitochondrial, encoded by Eci1.
- h2o + CoA + NAD+ + 2,7,10,13,16-docosapentenoyl coenzyme a => acetyl-coa + H+ + NADH + 5,8,11,14-eicosatetraenoyl coenzyme a in the mitochondrion. Fatty Acid Beta Oxidation (C22:5->C20:4), Mitochondrial, encoded by Hadha and Hadhb.
- h2o + CoA + NAD+ + FAD + 5,8,11,14-eicosatetraenoyl coenzyme a => acetyl-coa + H+ + NADH + FADH2 + (3Z,6Z,9Z,12Z)-octadecatetraenoyl-CoA in the mitochondrion. Fatty Acid Beta Oxidation (C20:4->C18:4), Mitochondrial, encoded by (Acadvl or Acadl) and Hadha and Hadhb.
- 10 h2o + 10 CoA + 10 NAD+ + 5 FAD + docosa-4,7,10,13,16-pentaenoyl coenzyme a => 11 acetyl-coa + 10 H+ + 10 NADH + 5 FADH2 in the mitochondrion. Enoyl Coenzyme A Hydratase, encoded by Hsd17b10 or Acadvl or Acadl or Acadm or Echs1 or Hadhb or Acaa2 or Acad9.
- l-carnitine + tetracosatetraenoyl coenzyme a <=> CoA + tetracosatetraenoyl carnitine in the cytosol. carnitine O-palmitoyltransferase, encoded by Cpt1c or Cpt1b or Cpt1a.
- tetracosatetraenoyl carnitine [cytosol] => tetracosatetraenoyl carnitine [mitochondrion]. transport into the mitochondria (carnitine), encoded by Slc25a20.
- CoA + tetracosatetraenoyl carnitine => l-carnitine + tetracosatetraenoyl coenzyme a in the mitochondrion. carnitine transferase, encoded by Cpt2.
- FAD + tetracosatetraenoyl coenzyme a => FADH2 + 2-trans-9,12,15,18-all-cis-tetracosapentaenoyl-coa in the mitochondrion. acyl-CoA dehydrogenase (n-6,C24:4), encoded by Acadvl.
- h2o + 2-trans-9,12,15,18-all-cis-tetracosapentaenoyl-coa <=> 3(s)-hydroxy-tetracosa-12,15,18,21-all-cis-tetraenoyl-coa in the mitochondrion. 3-hydroxyacyl-CoA dehydratase (n-6,C24:4), encoded by Hadha.
- NAD+ + 3(s)-hydroxy-tetracosa-12,15,18,21-all-cis-tetraenoyl-coa => H+ + NADH + 3-oxo-tetracosa-9,12,15,18-all-cis-tetraenoyl-coa in the mitochondrion. 3-hydroxyacyl-CoA dehydrogenase (n-6,C24:4), encoded by Hadha.
- CoA + 3-oxo-tetracosa-9,12,15,18-all-cis-tetraenoyl-coa => acetyl-coa + adrenyl coenzyme a in the mitochondrion. acetyl-CoA C-acyltransferase (n-6,C24:4), encoded by Acaa2 or Hadhb.
- FAD + adrenyl coenzyme a => FADH2 + 2e,7z,10z,13z,16z-docosapentaenoyl-coa in the mitochondrion. acyl-CoA dehydrogenase (n-6,C22:4), encoded by Acadvl.
- h2o + 2e,7z,10z,13z,16z-docosapentaenoyl-coa <=> 3(s)-hydroxy-cis-15-tetracosaenoyl-coa in the mitochondrion. 3-hydroxyacyl-CoA dehydratase (n-6,C22:4), encoded by Hadha.
- NAD+ + 3(s)-hydroxy-cis-15-tetracosaenoyl-coa => H+ + NADH + 3-oxo-cis-15-tetracosaenoyl-coa in the mitochondrion. 3-hydroxyacyl-CoA dehydrogenase (n-6,C22:4), encoded by Hadha.
- CoA + 3-oxo-cis-15-tetracosaenoyl-coa => acetyl-coa + c20:4-coa in the mitochondrion. acetyl-CoA C-acyltransferase (n-6,C22:4), encoded by Acaa2 or Hadhb.
- h2o + CoA + NAD+ + FAD + adrenyl coenzyme a => acetyl-coa + H+ + NADH + FADH2 + c20:4-coa in the mitochondrion. Beta oxidation of long chain fatty acid, encoded by Acadvl and Hadha and Hadhb.
- 10 h2o + 10 CoA + 10 NAD+ + 6 FAD + adrenyl coenzyme a => 11 acetyl-coa + 10 H+ + 10 NADH + 6 FADH2 in the mitochondrion. Enoyl Coenzyme A Hydratase, encoded by Hsd17b10 or Acadvl or Acadl or Acadm or Echs1 or Hadhb or Acaa2 or Acad9.
- l-carnitine + timnodonyl coenzyme a <=> CoA + O-timnodonyl-L-carnitine in the cytosol. carnitine O-palmitoyltransferase, encoded by Cpt1b or Cpt1a or Cpt1c or Cpt2.
- O-timnodonyl-L-carnitine [cytosol] => O-timnodonyl-L-carnitine [mitochondrion]. transport into the mitochondria (carnitine), encoded by Slc25a20.
- l-carnitine + tetradecanoyl-coa (n-c14:0coa) <=> CoA + tetradecanoylcarnitine in the cytosol. Production of Myristoylcarnitine, encoded by Cpt1b or Cpt1a or Cpt1c or Cpt2.
- tetradecanoylcarnitine [cytosol] => tetradecanoylcarnitine [mitochondrion]. transport into the mitochondria (carnitine), encoded by Slc25a20.
- h2o + (9Z,12Z,15Z-Octadecatrienoyl) coenzyme A => H+ + CoA + alpha-linolenic acid, c18:3, n-3 in the cytosol. acyl-CoA thioesterase (C18:32), encoded by Acot7 or Acot11 or Acot13 or LOC100773433.
- atp c10h12n5o13p3 + CoA + alpha-linolenic acid, c18:3, n-3 => amp c10h12n5o7p + diphosphate + (9Z,12Z,15Z-Octadecatrienoyl) coenzyme A in the cytosol. fatty-acid--CoA ligase (EC 6.2.1.3), encoded by Acsl1 or Acsl3 or Acsbg1 or Acsl4 or Acsl6 or LOC100772169 or Acsbg2 or Acsl5 or LOC100773414 or Slc27a3.
- H+ + o2 + NADPH + (9Z,12Z,15Z-Octadecatrienoyl) coenzyme A => 2 h2o + NADP+ + stearidonyl coenzyme a in the cytosol. HMR 2472, encoded by Fads2 or Fads1 or Fads3.
- atp c10h12n5o13p3 + CoA + stearidonic acid c18:4, n-3 <=> amp c10h12n5o7p + diphosphate + stearidonyl coenzyme a in the cytosol. fatty-acid--CoA ligase, encoded by Acsl1 or Acsl3 or Acsbg1 or Acsl4 or Acsl6 or LOC100772169 or Acsbg2 or Acsl5 or LOC100773414 or Slc27a3.
- h2o + stearidonyl coenzyme a => H+ + CoA + stearidonic acid c18:4, n-3 in the cytosol. acyl-CoA thioesterase (C18:4), encoded by Acot7 or Acot11 or Acot13 or LOC100773433.
- atp c10h12n5o13p3 + 8 H+ + CoA + stearidonic acid c18:4, n-3 => amp c10h12n5o7p + diphosphate + stearoyl-coa (n-c18:0coa) in the cytosol. Long-Chain-Fatty-Acid---Coa Ligase, encoded by Slc27a1 or Slc27a4 or Acsl4 or Acsl3 or Acsbg2 or Slc27a2 or Acsl1 or Acsl6 or Acsl5 or Acsbg1 or Slc27a3.
- H+ + o2 + NADPH + stearoyl-coa (n-c18:0coa) => 2 h2o + NADP+ + (7Z)-octadecenoyl-CoA in the cytosol. Stearoyl Coenzyme A 9-Desaturase, encoded by LOC100750890 or Scd5.
- h2o + (7Z)-octadecenoyl-CoA => H+ + CoA + 7z-octadecenoic acid in the cytosol. Palmitoyl Coenzyme A Hydrolase, encoded by LOC100753222 or LOC100753824 or Acot7 or Baat or LOC100756541 or Them5 or Them4 or LOC100772859 or LOC100773433 or LOC118238884.
- atp c10h12n5o13p3 + CoA + 7z-octadecenoic acid <=> amp c10h12n5o7p + diphosphate + 13z-octadecenoyl coenzyme a in the cytosol. Long-Chain-Fatty-Acid Coenzyme A Ligase, encoded by Acsl4 or Acsbg1 or Acsl3 or Acsbg2 or Slc27a2 or Acsl1 or Acsl6 or Acsl5.
- atp c10h12n5o13p3 + CoA + 13z-octadecenoic acid <=> amp c10h12n5o7p + diphosphate + 13z-octadecenoyl coenzyme a in the cytosol. Long-Chain-Fatty-Acid Coenzyme A Ligase, encoded by Acsl4 or Acsbg1 or Acsl3 or Acsbg2 or Slc27a2 or Acsl1 or Acsl6 or Acsl5.
- h2o + 13z-octadecenoyl coenzyme a => H+ + CoA + 13z-octadecenoic acid in the cytosol. Palmitoyl Coenzyme A Hydrolase, encoded by LOC100753222 or LOC100753824 or Acot7 or Baat or LOC100756541 or Them5 or Them4 or LOC100772859 or LOC100773433 or LOC118238884.
- H+ + malonyl coa c24h33n7o19p3s + (7Z)-octadecenoyl-CoA => co2 + CoA + (9Z)-3-oxoicosenoyl-CoA(4-) in the cytosol. Very-Long-Chain 3-Oxoacyl Coenzyme A Synthase, encoded by Elovl5 or Elovl1 or Elovl4 or Elovl3 or Elovl7 or LOC100763438 or Elovl2.
- H+ + NADPH + (9Z)-3-oxoicosenoyl-CoA(4-) => NADP+ + 3(s)-hydroxy-9-cis-eicosenoyl coenzyme a in the cytosol. Very-Long-Chain 3-Oxoacyl Coenzyme A Reductase, encoded by Hsd17b12.
- 3(s)-hydroxy-9-cis-eicosenoyl coenzyme a => h2o + trans,cis-2,9-eicosadienoyl coenzyme a in the cytosol. Very-Long-Chain (3R)-3-Hydroxyacyl Coenzyme A Dehydratase, encoded by Hacd3 or Higd2a or Hacd1 or Hacd4 or Hacd2.
- H+ + NADPH + trans,cis-2,9-eicosadienoyl coenzyme a => NADP+ + 9z-eicosenoyl coenzyme a in the cytosol. Very-Long-Chain Enoyl Coenzyme A Reductase, encoded by Tecr or Tecrl.
- atp c10h12n5o13p3 + CoA + 9z-eicosenoic acid <=> amp c10h12n5o7p + diphosphate + 9z-eicosenoyl coenzyme a in the cytosol. Long-Chain-Fatty-Acid Coenzyme A Ligase, encoded by Acsl4 or Acsbg1 or Acsl3 or Acsbg2 or Slc27a2 or Acsl1 or Acsl6 or Acsl5.
- h2o + 9z-eicosenoyl coenzyme a => H+ + CoA + 9z-eicosenoic acid in the cytosol. Palmitoyl Coenzyme A Hydrolase, encoded by LOC100753222 or LOC100753824 or Acot7 or Baat or LOC100756541 or Them5 or Them4 or LOC100772859 or LOC100773433 or LOC118238884.
- H+ + malonyl coa c24h33n7o19p3s + 9z-eicosenoyl coenzyme a => co2 + CoA + 3-oxo-11cis-docosenoyl coenzyme a in the cytosol. Very-Long-Chain 3-Oxoacyl Coenzyme A Synthase, encoded by Elovl5 or Elovl1 or Elovl4 or Elovl3 or Elovl7 or LOC100763438 or Elovl2.
- H+ + NADPH + 3-oxo-11cis-docosenoyl coenzyme a => NADP+ + 3(s)-hydroxy-11cis-docosenoyl coenzyme a in the cytosol. Very-Long-Chain 3-Oxoacyl Coenzyme A Reductase, encoded by Hsd17b12.
- 3(s)-hydroxy-11cis-docosenoyl coenzyme a => h2o + trans,cis-2,11-docosadienoyl coenzyme a in the cytosol. Very-Long-Chain (3R)-3-Hydroxyacyl Coenzyme A Dehydratase, encoded by Hacd3 or Higd2a or Hacd1 or Hacd4 or Hacd2.
- H+ + NADPH + trans,cis-2,11-docosadienoyl coenzyme a => NADP+ + 11z-docosenoyl coenzyme a in the cytosol. Very-Long-Chain Enoyl Coenzyme A Reductase, encoded by Tecr or Tecrl.
- atp c10h12n5o13p3 + CoA + 11z-docosenoic acid <=> amp c10h12n5o7p + diphosphate + 11z-docosenoyl coenzyme a in the cytosol. Long-Chain-Fatty-Acid Coenzyme A Ligase, encoded by Acsl4 or Acsbg1 or Acsl3 or Acsbg2 or Slc27a2 or Acsl1 or Acsl6 or Acsl5.
- h2o + 11z-docosenoyl coenzyme a => H+ + CoA + 11z-docosenoic acid in the cytosol. Palmitoyl Coenzyme A Hydrolase, encoded by LOC100753222 or LOC100753824 or Acot7 or Baat or LOC100756541 or Them5 or Them4 or LOC100772859 or LOC100773433 or LOC118238884.
- h2o + stearoyl-coa (n-c18:0coa) => H+ + CoA + octadecanoate (n-c18:0) in the cytosol. acyl-CoA thioesterase (C18:0), encoded by Acot7 or Acot11 or Acot13 or LOC100773433.
- atp c10h12n5o13p3 + CoA + octadecanoate (n-c18:0) => amp c10h12n5o7p + diphosphate + stearoyl-coa (n-c18:0coa) in the cytosol. C180 fatty acid activation, encoded by Acsl1 or Acsl3 or Acsbg1 or Acsl4 or Acsl6 or LOC100772169 or Acsbg2 or Acsl5 or LOC100773414 or Slc27a3.
- H+ + stearoyl-coa (n-c18:0coa) + malonyl coa c24h33n7o19p3s => co2 + CoA + 3-oxoicosanoyl-coa(4-) in the cytosol. RE0565 (EC 2.3.1.199), encoded by Elovl4 or LOC100763438 or Elovl5 or Elovl2.
- H+ + NADPH + 3-oxoicosanoyl-coa(4-) <=> NADP+ + 3-hydroxyeicosanoyl-coa (4-) in the cytosol. RE0566, no gene assigned.
- 3-hydroxyeicosanoyl-coa (4-) <=> h2o + trans-2-icosenoyl-CoA(4-) in the cytosol. RE0567, no gene assigned.
- H+ + NADPH + trans-2-icosenoyl-CoA(4-) <=> NADP+ + arachidyl coenzyme a in the cytosol. RE0568, encoded by Rpl14.
- H+ + arachidyl coenzyme a + malonyl coa c24h33n7o19p3s => co2 + CoA + 3-oxodocosanoyl-coa(4-) in the cytosol. RE0569, encoded by Elovl4 or LOC100763438 or Elovl5 or Elovl2.
- H+ + NADPH + 3-oxodocosanoyl-coa(4-) <=> NADP+ + 3-hydroxydocosanoyl-coa (4-) in the cytosol. RE0570 (EC 1.1.1.330), no gene assigned.
- 3-hydroxydocosanoyl-coa (4-) <=> h2o + (2e)-docosenoyl coenzyme a in the cytosol. RE0571 (EC 4.2.1.134), no gene assigned.
- H+ + NADPH + (2e)-docosenoyl coenzyme a => NADP+ + docosanoyl coenzyme a in the cytosol. Very-Long-Chain Enoyl Coenzyme A Reductase, encoded by Tecr or Tecrl.
- H+ + malonyl coa c24h33n7o19p3s + docosanoyl coenzyme a => co2 + CoA + 3-oxotetracosanoyl-coa in the cytosol. Very-Long-Chain 3-Oxoacyl Coenzyme A Synthase, encoded by Elovl5 or Elovl1 or Elovl4 or Elovl3 or Elovl7 or LOC100763438 or Elovl2.
- H+ + NADPH + 3-oxotetracosanoyl-coa <=> NADP+ + 3-hydroxytetracosanoyl-coa in the cytosol. RE0574 (EC 1.1.1.330), no gene assigned.
- 3-hydroxytetracosanoyl-coa <=> h2o + (2e)-tetracosenoyl-coa in the cytosol. RE0575, no gene assigned.
- H+ + NADPH + (2e)-tetracosenoyl-coa <=> NADP+ + Lignoceroyl coenzyme A in the cytosol. RE0576, no gene assigned.
- H+ + Lignoceroyl coenzyme A + malonyl coa c24h33n7o19p3s => co2 + CoA + 3-oxohexacosyl coenzyme a in the cytosol. Very-Long-Chain 3-Oxoacyl Coenzyme A Synthase, encoded by Elovl5 or Elovl1 or Elovl4 or Elovl3 or Elovl7 or LOC100763438 or Elovl2.
- H+ + NADPH + 3-oxohexacosyl coenzyme a => NADP+ + 3-hydroxyhexacosanoyl coenzyme a in the cytosol. Very-Long-Chain 3-Oxoacyl Coenzyme A Reductase, encoded by Hsd17b12.
- 3-hydroxyhexacosanoyl coenzyme a => h2o + (2e)-hexacosenoyl coenzyme a in the cytosol. Very-Long-Chain (3R)-3-Hydroxyacyl Coenzyme A Dehydratase, encoded by Hacd3 or Higd2a or Hacd1 or Hacd4 or Hacd2.
- H+ + NADPH + (2e)-hexacosenoyl coenzyme a => NADP+ + hexacosanoyl coa n c260coa c47h82n7o17p3s in the cytosol. Very-Long-Chain Enoyl Coenzyme A Reductase, encoded by Tecr or Tecrl.
- atp c10h12n5o13p3 + CoA + Hexacosanoic acid <=> amp c10h12n5o7p + diphosphate + hexacosanoyl coa n c260coa c47h82n7o17p3s in the cytosol. fatty-acid--CoA ligase (n-C26:0), encoded by Slc27a5.
- h2o + hexacosanoyl coa n c260coa c47h82n7o17p3s => H+ + CoA + Hexacosanoic acid in the cytosol. Palmitoyl Coenzyme A Hydrolase, encoded by LOC100753222 or LOC100753824 or Acot7 or Baat or LOC100756541 or Them5 or Them4 or LOC100772859 or LOC100773433 or LOC118238884.
- h2o + Lignoceroyl coenzyme A => H+ + CoA + lignoceric acid in the cytosol. acyl-CoA thioesterase (C24:0), encoded by Acot7 or Acot11 or Acot13 or LOC100773433 or Acot6.
- atp c10h12n5o13p3 + CoA + lignoceric acid => amp c10h12n5o7p + diphosphate + Lignoceroyl coenzyme A in the cytosol. fatty-acid--CoA ligase, encoded by Acsf3 or Slc27a1 or Acsbg2 or LOC100773414 or Slc27a2 or Slc27a3 or Slc27a4 or Slc27a5 or Slc27a6.
- h2o + docosanoyl coenzyme a => H+ + CoA + behenate, docosanoate in the cytosol. acyl-CoA thioesterase (C22:0), encoded by Acot7 or Acot11 or Acot13 or LOC100773433 or Acot6.
- h2o + arachidyl coenzyme a => H+ + CoA + arachidic acid in the cytosol. acyl-CoA thioesterase (C20:0), encoded by Acot7 or Acot13 or LOC100773433.
- atp c10h12n5o13p3 + CoA + arachidic acid => amp c10h12n5o7p + diphosphate + arachidyl coenzyme a in the cytosol. fatty-acid--CoA ligase, encoded by Acsl1 or Acsl3 or Acsl4 or Acsl5 or Acsl6 or Acsbg2 or LOC100773414.